One subsystem of allOutput (diCenzo-GC/S_meliloti_pSymA_swapping), a genome-scale metabolic model of an organism or community that the file does not name: 17 reactions and 18 genes.
The model file names no subsystems; reactions are grouped by the subsystem or pathway that their identifiers have in BiGG, VMH, KEGG or MetaCyc, so a group may be only a fragment of its pathway.

1. S-Adenosyl-L-homocysteine hydrolase, EC 3.3.1.1
   H2O + S-Adenosyl-homocysteine <-> Adenosine + Homocysteine  (cytosol)
   Genes: smc02755 or (smc02755)

2. 5-Methyltetrahydrofolate:L-homocysteine S-methyltransferase, EC 2.1.1.13
   Homocysteine + 5-Methyltetrahydrofolate <-> Tetrahydrofolate + L-Methionine  (cytosol)
   Genes: smc03112 or (smc03112)

3. ATP:L-methione S-adenosyltransferase, EC 2.5.1.6
   H2O + ATP + L-Methionine -> PPi + Phosphate + S-Adenosyl-L-methionine  (cytosol)
   Genes: smc01109 or (smc01109)

4. L-methionine:oxidized-thioredoxin S-oxidoreductase, EC 1.8.4.13, 1.8.4.14
   H2O + L-Methionine + trdox <-> trdrd + L-Methionine S-oxide  (cytosol)
   Genes: (smc02885 or Annotation_Ak83.CDS.8841) or ((smc02885) or (Annotation_Ak83.CDS.8343))

5. O-Acetyl-L-homoserine acetate-lyase (adding methanethiol)
   O-Acetyl-L-homoserine + H2S2O3 + trdrd -> Homocysteine + Acetate + Sulfite + trdox  (cytosol)
   Genes: (smc02217 or smc01809) or ((smc02217 or smc01809))

6. O-Acetyl-L-homoserine succinate-lyase (adding cysteine), EC 2.5.1.48
   L-Cysteine + O-Acetyl-L-homoserine <-> Acetate + Cystathionine  (cytosol)
   Genes: (smc02595 or smc01976 or smc01666) or ((smc02595 or smc01976 or smc01666))

7. S-Adenosyl-L-homocysteine homocysteinylribohydrolase, EC 3.2.2.9
   H2O + S-Adenosyl-homocysteine <-> Adenine + S-Ribosylhomocysteine  (cytosol)
   Genes: (smc00395 and smc00395) or ((smc00395 and smc00395))

8. Methylthioadenosine methylthioribohydrolase, EC 3.2.2.16, 3.2.2.9
   H2O + 5-Methylthioadenosine <-> Adenine + 5-Methylthio-D-ribose  (cytosol)
   Genes: (smc00395 and smc00395) or ((smc00395 and smc00395))

9. ATP:S5-methyl-5-thio-D-ribose 1-phosphotransferase, EC 2.7.1.100
   ATP + 5-Methylthio-D-ribose <-> ADP + methylthioribose-1-phosphate  (cytosol)
   Genes: Annotation_Ak83.CDS.9686

10. 5-Methylthio-5-deoxy-D-ribose-1-phosphate ketol-isomerase, EC 5.3.1.23
   methylthioribose-1-phosphate <-> methylthioribulose-1-phosphate  (cytosol)
   Genes: Annotation_Ak83.CDS.9685

11. serine O-acetyltransferase, EC 2.3.1.30
   L-Serine + Acetyl-CoA -> CoA + O-Acetyl-L-serine  (cytosol)
   Genes: smc02113 or (smc02113)

12. O3-Acetyl-L-serine acetate-lyase (adding hydrogen sulfide), EC 2.5.1.47, 2.5.1.65
   O-Acetyl-L-serine + H2S -> H+ + Acetate + L-Cysteine  (cytosol)
   Genes: smc00421 or (smc00421)

13. L-Cysteine L-homocysteine-lyase (deaminating), EC 4.1.99.1, 4.4.1.1, 4.4.1.28
   H2O + L-Cysteine -> Pyruvate + NH3 + H2S  (cytosol)
   Genes: smc02117 or (smc02117)

14. O-Acetyl-L-homoserine acetate-lyase (adding methanethiol), EC 2.5.1.49, 4.2.99.10
   H2S + O-Acetyl-L-homoserine -> H+ + Homocysteine + Acetate  (cytosol)
   Genes: (smc02217 or smc01809) or ((smc02217 or smc01809))

15. O-Succinyl-L-homoserine succinate-lyase (adding cysteine), EC 2.5.1.-, 2.5.1.48
   H2S + O-Succinyl-L-homoserine -> H+ + Homocysteine + Succinate  (cytosol)
   Genes: (smc02217 or smc01809) or ((smc02217 or smc01809))

16. Succinyl-CoA:L-homoserine O-succinyltransferase, EC 2.3.1.46
   Succinyl-CoA + L-Homoserine -> CoA + O-Succinyl-L-homoserine  (cytosol)
   Genes: smc03797 or (smc03797)

17. O-Succinyl-L-homoserine succinate-lyase (adding cysteine), EC 2.5.1.48, 4.3.1.-
   H2O + O-Succinyl-L-homoserine -> H+ + NH3 + Succinate + 2-Oxobutyrate  (cytosol)
   Genes: (smc02595 or smc01976 or smc01666) or ((smc02595 or smc01976 or smc01666))

Genes: smc01109, smc02755, smc00395, smc02113, smc02117, smc00421, smc03112, smc02595, smc01976, smc01666, smc02217, smc01809, smc03797, Annotation_Ak83.CDS.9686, Annotation_Ak83.CDS.9685, smc02885, Annotation_Ak83.CDS.8841, Annotation_Ak83.CDS.8343

Subsystem: Cysteine and methionine metabolism